Sphingomonas_sp__MAG_01__testmultiplegenomes_RAST_fbamodel_SEED_model (TheMEMOLab/SalmonMicrobialGenomeAtlas_SMGA): Lysine biosynthesis
Organism: Sphingomonas sp.
10 reactions and 11 genes.
The model file names no subsystems; reactions are grouped by the subsystem or pathway that their identifiers have in BiGG, VMH, KEGG or MetaCyc, so a group may be only a fragment of its pathway.

reaction | equation | compartment | EC | gene rule | PMID
rxn03012_c0: rxn03012 | L-2-Amino-6-oxopimelate → H2O + H+ + tetrahydrodipicolinate | cytosol_0 | 3.5.99.- | unknown gene | -
rxn03031_c0: Succinyl CoA 2 3 4 5 tetrahydropyridine 2 6 dicarboxylate N succinyltransferase | H2O + Succinyl-CoA + tetrahydrodipicolinate → CoA + N-Succinyl-L-2-amino-6-oxopimelate | cytosol_0 | 2.3.1.117 | Sphingomonas_sp._MAG_01__testmultiplegenomes.RAST.CDS.198 | -
rxn02929_c0: 2,3,4,5-Tetrahydrodipicolinate:NADP+ oxidoreductase | NADP + tetrahydrodipicolinate ⇌ NADPH + H+ + Dihydrodipicolinate | cytosol_0 | 1.3.1.26 | Sphingomonas_sp._MAG_01__testmultiplegenomes.RAST.CDS.2515 | -
rxn39452_c0: 2,3,4,5-tetrahydrodipicolinate:NADP+ 4-oxidoreductase | H2O + NADP + tetrahydrodipicolinate ⇌ NADPH + H+ + (2S,4S)-4-Hydroxy-2,3,4,5-tetrahydrodipicolinate | cytosol_0 | - | Sphingomonas_sp._MAG_01__testmultiplegenomes.RAST.CDS.2515 | -
rxn39451_c0: 2,3,4,5-tetrahydrodipicolinate:NAD+ 4-oxidoreductase | H2O + NAD + tetrahydrodipicolinate ⇌ NADH + H+ + (2S,4S)-4-Hydroxy-2,3,4,5-tetrahydrodipicolinate | cytosol_0 | 1.17.1.8 | Sphingomonas_sp._MAG_01__testmultiplegenomes.RAST.CDS.2515 | -
rxn01973_c0: N-Succinyl-LL-2,6-diaminoheptanedioate amidohydrolase | H2O + N-Succinyl-L-2,6-diaminopimelate ⇌ Succinate + LL-2,6-Diaminopimelate | cytosol_0 | 3.5.1.18 | Sphingomonas_sp._MAG_01__testmultiplegenomes.RAST.CDS.2555 or (Sphingomonas_sp._MAG_01__testmultiplegenomes.RAST.CDS.3179 or Sphingomonas_sp._MAG_01__testmultiplegenomes.RAST.CDS.78) | -
rxn01974_c0: LL-2,6-Diaminoheptanedioate 2-epimerase | LL-2,6-Diaminopimelate ⇌ meso-2,6-Diaminopimelate | cytosol_0 | 5.1.1.7 | Sphingomonas_sp._MAG_01__testmultiplegenomes.RAST.CDS.2714 | -
rxn02011_c0: UDP N acetylmuramoyl L alanyl D glutamate L meso 2 6 diaminoheptanedioate gamma ligase ADP forming | ATP + meso-2,6-Diaminopimelate + UDP-N-acetylmuramoyl-L-alanyl-D-glutamate → ADP + Phosphate + H+ + UDP-N-acetylmuramoyl-L-alanyl-D-gamma-glutamyl-meso-2-6-diaminopimelate | cytosol_0 | 6.3.2.13 | Sphingomonas_sp._MAG_01__testmultiplegenomes.RAST.CDS.1843 | -
rxn03164_c0: UDP N acetylmuramoyl L alanyl D glutamyl meso 2 6 diaminoheptanedioate D alanyl D alanine ligaseADP forming | ATP + Ala-Ala + UDP-N-acetylmuramoyl-L-alanyl-D-gamma-glutamyl-meso-2-6-diaminopimelate → ADP + Phosphate + H+ + UDP-N-acetylmuramoyl-L-alanyl-D-glutamyl-6-carboxy-L-lysyl-D-alanyl- D-alanine | cytosol_0 | 6.3.2.10, 6.3.2.15 | Sphingomonas_sp._MAG_01__testmultiplegenomes.RAST.CDS.1452 | -
rxn00313_c0: meso 2 6 diaminoheptanedioate carboxy lyase L lysine forming | H+ + meso-2,6-Diaminopimelate → CO2 + L-Lysine | cytosol_0 | 4.1.1.20 | Sphingomonas_sp._MAG_01__testmultiplegenomes.RAST.CDS.2038 or Sphingomonas_sp._MAG_01__testmultiplegenomes.RAST.CDS.1511 or Sphingomonas_sp._MAG_01__testmultiplegenomes.RAST.CDS.1633 | -